Cysteine and methionine metabolism in an organism or community that the file does not name
Subsystem of PS_utrecht_gapfilled_RCH2-larabinose (NJPBioInfoProjects/bf768_final_project_psimiae_database), a genome-scale metabolic model of an organism or community that the file does not name. It holds 4 reactions.
The model file names no subsystems; reactions are grouped by the subsystem or pathway that their identifiers have in BiGG, VMH, KEGG or MetaCyc, so a group may be only a fragment of its pathway.

1. 5-Methyltetrahydropteroyltri-L-glutamate:L-homocysteine S-methyltransferase (rxn03052_c0), EC 2.1.1.14
   Homocysteine + 5-Methyltetrahydropteroyltri-L-glutamate → L-Methionine + Tetrahydropteroyltri-L-glutamate  (cytosol)

2. ATP:L-methionine S-adenosyltransferase (rxn00126_c0), EC 2.5.1.6
   H2O + L-Methionine + ATP → S-Adenosyl-L-methionine + Phosphate + PPi + H+  (cytosol)

3. L-Cysteine hydrogen-sulfide-lyase (deaminating; pyruvate-forming) (rxn00566_c0), EC 4.4.1.8, 4.4.1.28, 4.4.1.1, 4.1.99.1
   Pyruvate + NH3 + H+ + H2S → H2O + L-Cysteine  (cytosol)

4. L-Serine hydro-lyase (deaminating) (rxn00426_c0), EC 4.3.1.17
   H2O + Dehydroalanine → L-Serine  (cytosol)